Pathway: Metabolic pathways - Kroppenstedtia eburnea (part 2 of 7)
KEGG pathway keb01100
Organism: Kroppenstedtia eburnea (Prokaryotes > Bacteria > Bacilli > Kroppenstedtia)
Derived from the reference map by orthology, which does not show that the pathway is active here.

[Gluconeogenesis, oxaloacetate => fructose-6P (module M00003, complete in this genome)]
Step 1: Oxaloacetate <=> Phosphoenolpyruvate. ATP + Oxaloacetate <=> ADP + Phosphoenolpyruvate + CO2 (R00341, EC 4.1.1.49). Catalysed by phosphoenolpyruvate carboxykinase (ATP): pckA (GXN75_02760).
Step 2: Phosphoenolpyruvate <=> 2-Phospho-D-glycerate. Reaction R00658 (eno), as in step 9 of module M00001.
Step 3: 2-Phospho-D-glycerate <=> 3-Phospho-D-glycerate. Reaction R01518 (GXN75_16165, GXN75_14215), as in step 8 of module M00001.
Step 4: 3-Phospho-D-glycerate <=> 3-Phospho-D-glyceroyl phosphate. Reaction R01512 (GXN75_16175), as in step 7 of module M00001.
Step 5: 3-Phospho-D-glyceroyl phosphate <=> D-Glyceraldehyde 3-phosphate. Reaction R01061 (gap, GXN75_06445), as in step 6 of module M00001. Alternatively: Reaction R01063 (GXN75_06445), as in step 6 of module M00001.
Step 6: D-Glyceraldehyde 3-phosphate <=> Glycerone phosphate. Reaction R01015 (GXN75_16170), as in step 5 of module M00001.
Step 7: Glycerone phosphate + D-Glyceraldehyde 3-phosphate <=> D-Fructose 1,6-bisphosphate. Reaction R01068 (fba), as in step 4 of module M00001.
Step 8: D-Fructose 1,6-bisphosphate <=> D-Fructose 6-phosphate. D-Fructose 1,6-bisphosphate + H2O <=> D-Fructose 6-phosphate + Orthophosphate (R00762, EC 3.1.3.11). Catalysed by fructose-1,6-bisphosphatase II: glpX (GXN75_16980).

[Menaquinone biosynthesis, chorismate (+ polyprenyl-PP) => menaquinol (module M00116, complete in this genome)]
Step 1: Chorismate <=> Isochorismate (R01717, EC 5.4.4.2). Catalysed by menaquinone-specific isochorismate synthase: GXN75_05400.
Step 2: Isochorismate <=> 2-Succinyl-5-enolpyruvyl-6-hydroxy-3-cyclohexene-1-carboxylate. Isochorismate + 2-Oxoglutarate <=> 2-Succinyl-5-enolpyruvyl-6-hydroxy-3-cyclohexene-1-carboxylate + CO2 (R08165, EC 2.2.1.9). Catalysed by 2-succinyl-5-enolpyruvyl-6-hydroxy-3-cyclohexene-1-carboxylate synthase: menD (GXN75_05405).
Step 3: 2-Succinyl-5-enolpyruvyl-6-hydroxy-3-cyclohexene-1-carboxylate <=> (1R,6R)-6-Hydroxy-2-succinylcyclohexa-2,4-diene-1-carboxylate. 2-Succinyl-5-enolpyruvyl-6-hydroxy-3-cyclohexene-1-carboxylate <=> (1R,6R)-6-Hydroxy-2-succinylcyclohexa-2,4-diene-1-carboxylate + Pyruvate (R08166, EC 4.2.99.20). Catalysed by 2-succinyl-6-hydroxy-2,4-cyclohexadiene-1-carboxylate synthase: menH (GXN75_05410).
Step 4: (1R,6R)-6-Hydroxy-2-succinylcyclohexa-2,4-diene-1-carboxylate <=> 2-Succinylbenzoate. 2-Succinylbenzoate + H2O <=> (1R,6R)-6-Hydroxy-2-succinylcyclohexa-2,4-diene-1-carboxylate (R04031, EC 4.2.1.113). Catalysed by o-succinylbenzoate synthase: menC (GXN75_05440).
Step 5: 2-Succinylbenzoate <=> 2-Succinylbenzoyl-CoA. ATP + 2-Succinylbenzoate + CoA <=> AMP + Diphosphate + 2-Succinylbenzoyl-CoA (R04030, EC 6.2.1.26). Catalysed by o-succinylbenzoate---CoA ligase: menE (GXN75_05435).
Step 6: 2-Succinylbenzoyl-CoA <=> 1,4-Dihydroxy-2-naphthoyl-CoA. 2-Succinylbenzoyl-CoA <=> 1,4-Dihydroxy-2-naphthoyl-CoA + H2O (R07263, EC 4.1.3.36). Catalysed by naphthoate synthase: menB (GXN75_05415).
Step 7: 1,4-Dihydroxy-2-naphthoyl-CoA <=> 1,4-Dihydroxy-2-naphthoate. 1,4-Dihydroxy-2-naphthoyl-CoA + H2O <=> 1,4-Dihydroxy-2-naphthoate + CoA (R07262, EC 3.1.2.28). Catalysed by 1,4-dihydroxy-2-naphthoyl-CoA hydrolase: GXN75_09895.
Step 8: 1,4-Dihydroxy-2-naphthoate + all-trans-Polyprenyl diphosphate <=> Demethylmenaquinol. all-trans-Polyprenyl diphosphate + 1,4-Dihydroxy-2-naphthoate <=> Demethylmenaquinol + Diphosphate + CO2 (R10757, EC 2.5.1.74). Catalysed by 1,4-dihydroxy-2-naphthoate polyprenyltransferase: GXN75_05395.
Step 9: Demethylmenaquinol <=> Menaquinol. Demethylmenaquinol + S-Adenosyl-L-methionine <=> Menaquinol + S-Adenosyl-L-homocysteine (R09736, EC 2.1.1.163). Catalysed by demethylmenaquinone methyltransferase / 2-methoxy-6-polyprenyl-1,4-benzoquinol methylase: GXN75_08605.

[Methionine biosynthesis, aspartate => homoserine => methionine (module M00017, complete in this genome)]
Step 1: L-Aspartate <=> 4-Phospho-L-aspartate. ATP + L-Aspartate <=> ADP + 4-Phospho-L-aspartate (R00480, EC 2.7.2.4). Catalysed by aspartate kinase: GXN75_06910, dapG (GXN75_09540).
Step 2: 4-Phospho-L-aspartate <=> L-Aspartate 4-semialdehyde. L-Aspartate 4-semialdehyde + Orthophosphate + NADP+ <=> 4-Phospho-L-aspartate + NADPH + H+ (R02291, EC 1.2.1.11). Catalysed by aspartate-semialdehyde dehydrogenase: GXN75_09545.
Step 3: L-Aspartate 4-semialdehyde <=> L-Homoserine. L-Homoserine + NAD+ <=> L-Aspartate 4-semialdehyde + NADH + H+ (R01773, EC 1.1.1.3). Catalysed by homoserine dehydrogenase: GXN75_07350, GXN75_14785. Alternatively: L-Homoserine + NADP+ <=> L-Aspartate 4-semialdehyde + NADPH + H+ (R01775, EC 1.1.1.3). Catalysed by homoserine dehydrogenase: GXN75_07350, GXN75_14785.
Step 4: L-Homoserine <=> O-Succinyl-L-homoserine. Succinyl-CoA + L-Homoserine <=> CoA + O-Succinyl-L-homoserine (R01777, EC 2.3.1.46). Catalysed by homoserine O-acetyltransferase/O-succinyltransferase: GXN75_06935.
Step 5: O-Succinyl-L-homoserine <=> L-Cystathionine. O-Succinyl-L-homoserine + L-Cysteine <=> L-Cystathionine + Succinate (R03260, EC 2.5.1.48). Catalysed by cystathionine gamma-synthase: GXN75_12645, GXN75_13260.
Step 6: From the product of step 3: L-Homoserine <=> O-Phospho-L-homoserine. ATP + L-Homoserine <=> ADP + O-Phospho-L-homoserine (R01771, EC 2.7.1.39). Catalysed by homoserine kinase: GXN75_07360.
Step 7: O-Phospho-L-homoserine <=> L-Cystathionine. Reaction R13363. No gene is listed for this step.
Step 8: L-Cystathionine <=> L-Homocysteine. L-Cystathionine + H2O <=> L-Homocysteine + Ammonia + Pyruvate (R01286, EC 4.4.1.13). Catalysed by cysteine-S-conjugate beta-lyase: GXN75_12640.
Step 9: L-Homocysteine <=> L-Methionine. 5-Methyltetrahydrofolate + L-Homocysteine <=> Tetrahydrofolate + L-Methionine (R00946, EC 2.1.1.13). Catalysed by 5-methyltetrahydrofolate--homocysteine methyltransferase: metH (GXN75_15745); methionine synthase / methylenetetrahydrofolate reductase (NADH): GXN75_15740.

[C5 isoprenoid biosynthesis, non-mevalonate pathway (module M00096, complete in this genome)]
Step 1: D-Glyceraldehyde 3-phosphate + Pyruvate <=> 1-Deoxy-D-xylulose 5-phosphate. Pyruvate + D-Glyceraldehyde 3-phosphate <=> 1-Deoxy-D-xylulose 5-phosphate + CO2 (R05636, EC 2.2.1.7). Catalysed by 1-deoxy-D-xylulose-5-phosphate synthase: GXN75_08020.
Step 2: 1-Deoxy-D-xylulose 5-phosphate <=> 2-C-Methyl-D-erythritol 4-phosphate. 2-C-Methyl-D-erythritol 4-phosphate + NADP+ <=> 1-Deoxy-D-xylulose 5-phosphate + NADPH + H+ (R05688, EC 1.1.1.267). Catalysed by 1-deoxy-D-xylulose-5-phosphate reductoisomerase: GXN75_09655.
Step 3: 2-C-Methyl-D-erythritol 4-phosphate <=> 4-(Cytidine 5'-diphospho)-2-C-methyl-D-erythritol. 2-C-Methyl-D-erythritol 4-phosphate + CTP <=> 4-(Cytidine 5'-diphospho)-2-C-methyl-D-erythritol + Diphosphate (R05633, EC 2.7.7.60). Catalysed by 2-C-methyl-D-erythritol 4-phosphate cytidylyltransferase: ispD (GXN75_01150).
Step 4: 4-(Cytidine 5'-diphospho)-2-C-methyl-D-erythritol <=> 2-Phospho-4-(cytidine 5'-diphospho)-2-C-methyl-D-erythritol. 4-(Cytidine 5'-diphospho)-2-C-methyl-D-erythritol + ATP <=> 2-Phospho-4-(cytidine 5'-diphospho)-2-C-methyl-D-erythritol + ADP (R05634, EC 2.7.1.148). Catalysed by 4-diphosphocytidyl-2-C-methyl-D-erythritol kinase: GXN75_00635.
Step 5: 2-Phospho-4-(cytidine 5'-diphospho)-2-C-methyl-D-erythritol <=> 2-C-Methyl-D-erythritol 2,4-cyclodiphosphate. 2-Phospho-4-(cytidine 5'-diphospho)-2-C-methyl-D-erythritol <=> 2-C-Methyl-D-erythritol 2,4-cyclodiphosphate + CMP (R05637, EC 4.6.1.12). Catalysed by 2-C-methyl-D-erythritol 2,4-cyclodiphosphate synthase: GXN75_01155.
Step 6: 2-C-Methyl-D-erythritol 2,4-cyclodiphosphate <=> 1-Hydroxy-2-methyl-2-butenyl 4-diphosphate. 2-C-Methyl-D-erythritol 2,4-cyclodiphosphate + 2 Reduced ferredoxin <=> 1-Hydroxy-2-methyl-2-butenyl 4-diphosphate + H2O + 2 Oxidized ferredoxin (R08689, EC 1.17.7.1). Catalysed by (E)-4-hydroxy-3-methylbut-2-enyl-diphosphate synthase: ispG (GXN75_11550). Alternatively: 1-Hydroxy-2-methyl-2-butenyl 4-diphosphate + H2O + Oxidized flavodoxin <=> 2-C-Methyl-D-erythritol 2,4-cyclodiphosphate + Reduced flavodoxin (R10859, EC 1.17.7.3). Catalysed by (E)-4-hydroxy-3-methylbut-2-enyl-diphosphate synthase: ispG.
Step 7: 1-Hydroxy-2-methyl-2-butenyl 4-diphosphate <=> Isopentenyl diphosphate. 1-Hydroxy-2-methyl-2-butenyl 4-diphosphate + 2 Reduced ferredoxin + 2 H+ <=> Isopentenyl diphosphate + 2 Oxidized ferredoxin + H2O (R05884, EC 1.17.7.4). Catalysed by 4-hydroxy-3-methylbut-2-en-1-yl diphosphate reductase: GXN75_15730.
Step 8: Isopentenyl diphosphate <=> Dimethylallyl diphosphate (R01123, EC 5.3.3.2). Catalysed by isopentenyl-diphosphate Delta-isomerase: GXN75_05940.

[Deoxyribonucleotide biosynthesis, ADP/GDP/CDP/UDP => dATP/dGTP/dCTP/dUTP (module M00053, complete in this genome)]
Step 1: ADP <=> dADP. dADP + Thioredoxin disulfide + H2O <=> Thioredoxin + ADP (R02017, EC 1.17.4.1). Catalysed by ribonucleoside-diphosphate reductase alpha chain: GXN75_00620, GXN75_07825; ribonucleoside-diphosphate reductase beta chain: GXN75_00625, GXN75_10320.
Step 2: dADP <=> dATP. ATP + dADP <=> ADP + dATP (R01137, EC 2.7.4.6). Catalysed by nucleoside-diphosphate kinase: ndk (GXN75_08615).
Step 3: New starting compound: GDP <=> dGDP. dGDP + Thioredoxin disulfide + H2O <=> GDP + Thioredoxin (R02019, EC 1.17.4.1). Catalysed by ribonucleoside-diphosphate reductase alpha chain: GXN75_00620, GXN75_07825; ribonucleoside-diphosphate reductase beta chain: GXN75_00625, GXN75_10320.
Step 4: dGDP <=> dGTP. ATP + dGDP <=> ADP + dGTP (R01857, EC 2.7.4.6). Catalysed by nucleoside-diphosphate kinase: ndk.
Step 5: New starting compound: CDP <=> dCDP. dCDP + Thioredoxin disulfide + H2O <=> Thioredoxin + CDP (R02024, EC 1.17.4.1). Catalysed by ribonucleoside-diphosphate reductase alpha chain: GXN75_00620, GXN75_07825; ribonucleoside-diphosphate reductase beta chain: GXN75_00625, GXN75_10320.
Step 6: dCDP <=> dCTP. ATP + dCDP <=> ADP + dCTP (R02326, EC 2.7.4.6). Catalysed by nucleoside-diphosphate kinase: ndk.
Step 7: New starting compound: UDP <=> dUDP. dUDP + Thioredoxin disulfide + H2O <=> Thioredoxin + UDP (R02018, EC 1.17.4.1). Catalysed by ribonucleoside-diphosphate reductase alpha chain: GXN75_00620, GXN75_07825; ribonucleoside-diphosphate reductase beta chain: GXN75_00625, GXN75_10320.
Step 8: dUDP <=> dUTP. ATP + dUDP <=> ADP + dUTP (R02331, EC 2.7.4.6). Catalysed by nucleoside-diphosphate kinase: ndk.

[PreQ1 biosynthesis, GTP => 7-Aminomethyl-7-deazaguanine (module M00988, complete in this genome)]
Step 1: GTP <=> Formamidopyrimidine nucleoside triphosphate. Reaction R00428 (folE), as in step 1 of module M00126.
Step 2: Formamidopyrimidine nucleoside triphosphate <=> 2,5-Diaminopyrimidine nucleoside triphosphate. Reaction R05046 (folE), as in step 2 of module M00126.
Step 3: 2,5-Diaminopyrimidine nucleoside triphosphate <=> 2,5-Diamino-6-(5'-triphosphoryl-3',4'-trihydroxy-2'-oxopentyl)-amino-4-oxopyrimidine. Reaction R05048 (folE), as in step 3 of module M00126.
Step 4: 2,5-Diamino-6-(5'-triphosphoryl-3',4'-trihydroxy-2'-oxopentyl)-amino-4-oxopyrimidine <=> 7,8-Dihydroneopterin 3'-triphosphate. Reaction R04639 (folE), as in step 4 of module M00126.
Step 5: 7,8-Dihydroneopterin 3'-triphosphate <=> 6-Carboxy-5,6,7,8-tetrahydropterin. 7,8-Dihydroneopterin 3'-triphosphate + H2O <=> 6-Carboxy-5,6,7,8-tetrahydropterin + Acetaldehyde + Triphosphate (R09959, EC 4.1.2.50). Catalysed by 6-pyruvoyltetrahydropterin/6-carboxytetrahydropterin synthase: queD (GXN75_11890).
Step 6: 6-Carboxy-5,6,7,8-tetrahydropterin <=> 7-Carboxy-7-carbaguanine. 6-Carboxy-5,6,7,8-tetrahydropterin <=> 7-Carboxy-7-carbaguanine + Ammonia (R10002, EC 4.3.99.3). Catalysed by 7-carboxy-7-deazaguanine synthase: GXN75_11885.
Step 7: 7-Carboxy-7-carbaguanine <=> 7-Cyano-7-carbaguanine. 2 ATP + Ammonia + 7-Carboxy-7-carbaguanine <=> 2 AMP + 2 Diphosphate + 7-Cyano-7-carbaguanine (R09978, EC 6.3.4.20). Catalysed by 7-cyano-7-deazaguanine synthase: queC (GXN75_11880).
Step 8: 7-Cyano-7-carbaguanine <=> 7-Aminomethyl-7-carbaguanine. 7-Aminomethyl-7-carbaguanine + 2 NADP+ <=> 7-Cyano-7-carbaguanine + 2 NADPH + 2 H+ (R07605, EC 1.7.1.13). Catalysed by 7-cyano-7-deazaguanine reductase: queF (GXN75_11985).

[Shikimate pathway, phosphoenolpyruvate + erythrose-4P => chorismate (module M00022, complete in this genome)]
Step 1: Phosphoenolpyruvate + D-Erythrose 4-phosphate <=> 2-Dehydro-3-deoxy-D-arabino-heptonate 7-phosphate. Phosphoenolpyruvate + D-Erythrose 4-phosphate + H2O <=> 2-Dehydro-3-deoxy-D-arabino-heptonate 7-phosphate + Orthophosphate (R01826, EC 2.5.1.54). Catalysed by 3-deoxy-7-phosphoheptulonate synthase: aroF (GXN75_13870); 3-deoxy-7-phosphoheptulonate synthase / chorismate mutase: aroF (GXN75_14330).
Step 2: 2-Dehydro-3-deoxy-D-arabino-heptonate 7-phosphate <=> 3-Dehydroquinate. 2-Dehydro-3-deoxy-D-arabino-heptonate 7-phosphate <=> 3-Dehydroquinate + Orthophosphate (R03083, EC 4.2.3.4). Catalysed by 3-dehydroquinate synthase: GXN75_08630.
Step 3: 3-Dehydroquinate <=> 3-Dehydroshikimate. 3-Dehydroquinate <=> 3-Dehydroshikimate + H2O (R03084, EC 4.2.1.10). Catalysed by 3-dehydroquinate dehydratase II: aroQ (GXN75_07880).
Step 4: 3-Dehydroshikimate <=> Shikimate. Shikimate + NADP+ <=> 3-Dehydroshikimate + NADPH + H+ (R02413, EC 1.1.1.25). Catalysed by shikimate dehydrogenase: GXN75_12740.
Step 5: Shikimate <=> Shikimate 3-phosphate. ATP + Shikimate <=> ADP + Shikimate 3-phosphate (R02412, EC 2.7.1.71). Catalysed by shikimate kinase: GXN75_11570.
Step 6: Shikimate 3-phosphate <=> 5-O-(1-Carboxyvinyl)-3-phosphoshikimate. Phosphoenolpyruvate + Shikimate 3-phosphate <=> Orthophosphate + 5-O-(1-Carboxyvinyl)-3-phosphoshikimate (R03460, EC 2.5.1.19). Catalysed by 3-phosphoshikimate 1-carboxyvinyltransferase: aroA (GXN75_08680).
Step 7: 5-O-(1-Carboxyvinyl)-3-phosphoshikimate <=> Chorismate. 5-O-(1-Carboxyvinyl)-3-phosphoshikimate <=> Chorismate + Orthophosphate (R01714, EC 4.2.3.5). Catalysed by chorismate synthase: aroC (GXN75_08625).

[UDP-MurNAc biosynthesis, Fru-6P => UDP-MurNAc (module M00995, complete in this genome)]
Step 1: D-Fructose 6-phosphate <=> D-Glucosamine 6-phosphate. L-Glutamine + D-Fructose 6-phosphate <=> L-Glutamate + D-Glucosamine 6-phosphate (R00768, EC 2.6.1.16). Catalysed by glutamine---fructose-6-phosphate transaminase (isomerizing): glmS (GXN75_01620).
Step 2: D-Glucosamine 6-phosphate <=> alpha-D-Glucosamine 1-phosphate. alpha-D-Glucosamine 1-phosphate <=> D-Glucosamine 6-phosphate (R02060, EC 5.4.2.10). Catalysed by phosphoglucosamine mutase: GXN75_01615.
Step 3: alpha-D-Glucosamine 1-phosphate <=> N-Acetyl-alpha-D-glucosamine 1-phosphate. Acetyl-CoA + alpha-D-Glucosamine 1-phosphate <=> CoA + N-Acetyl-alpha-D-glucosamine 1-phosphate (R05332, EC 2.3.1.157). Catalysed by bifunctional UDP-N-acetylglucosamine pyrophosphorylase / glucosamine-1-phosphate N-acetyltransferase: glmU (GXN75_00655).
Step 4: N-Acetyl-alpha-D-glucosamine 1-phosphate <=> UDP-N-acetyl-alpha-D-glucosamine. UTP + N-Acetyl-alpha-D-glucosamine 1-phosphate <=> Diphosphate + UDP-N-acetyl-alpha-D-glucosamine (R00416, EC 2.7.7.23). Catalysed by bifunctional UDP-N-acetylglucosamine pyrophosphorylase / glucosamine-1-phosphate N-acetyltransferase: glmU.
Step 5: UDP-N-acetyl-alpha-D-glucosamine <=> UDP-N-acetyl-3-(1-carboxyvinyl)-D-glucosamine. Phosphoenolpyruvate + UDP-N-acetyl-alpha-D-glucosamine <=> UDP-N-acetyl-3-(1-carboxyvinyl)-D-glucosamine + Orthophosphate (R00660, EC 2.5.1.7). Catalysed by UDP-N-acetylglucosamine 1-carboxyvinyltransferase: murA (GXN75_11125), murA (GXN75_16770), GXN75_16985.
Step 6: UDP-N-acetyl-3-(1-carboxyvinyl)-D-glucosamine <=> UDP-N-acetylmuramate. UDP-N-acetylmuramate + NAD+ <=> UDP-N-acetyl-3-(1-carboxyvinyl)-D-glucosamine + NADH + H+ (R03191, EC 1.3.1.98). Catalysed by UDP-N-acetylmuramate dehydrogenase: murB (GXN75_11130). Alternatively: UDP-N-acetylmuramate + NADP+ <=> UDP-N-acetyl-3-(1-carboxyvinyl)-D-glucosamine + NADPH + H+ (R03192, EC 1.3.1.98). Catalysed by UDP-N-acetylmuramate dehydrogenase: murB.

[Glyoxylate cycle (module M00012, complete in this genome)]
Step 1: Acetyl-CoA + Oxaloacetate <=> Citrate. Reaction R00351 (GXN75_14020, citZ), as in step 1 of module M00009.
Step 2: Citrate <=> cis-Aconitate. Reaction R01325 (acnA, GXN75_05525), as in step 2 of module M00009.
Step 3: cis-Aconitate <=> Isocitrate. Reaction R01900 (acnA, GXN75_05525), as in step 2 of module M00009.
Step 4: Isocitrate <=> Glyoxylate. Isocitrate <=> Succinate + Glyoxylate (R00479, EC 4.1.3.1). Catalysed by isocitrate/methylisocitrate lyase: aceA (GXN75_03740).
Step 5: Acetyl-CoA + Glyoxylate <=> (S)-Malate. (S)-Malate + CoA <=> Acetyl-CoA + H2O + Glyoxylate (R00472, EC 2.3.3.9). Catalysed by malate synthase: aceB (GXN75_03735).
Step 6: (S)-Malate <=> Oxaloacetate. Reaction R00342 (mdh), as in step 10 of module M00009.

[Pyrimidine deoxyribonucleotide biosynthesis, UDP => dTTP (module M00938, complete in this genome)]
Step 1: UDP <=> dUDP. Reaction R02018 (GXN75_00620, GXN75_07825, GXN75_00625, GXN75_10320), as in step 7 of module M00053.
Step 2: dUDP <=> dUTP. Reaction R02331 (ndk), as in step 8 of module M00053.
Step 3: dUTP <=> dUMP. dUTP + H2O <=> dUMP + Diphosphate (R02100, EC 3.6.1.23). Catalysed by dUTP diphosphatase: dut (GXN75_09570).
Step 4: dUMP <=> dTMP. dUMP + 5,10-Methylenetetrahydrofolate <=> Dihydrofolate + dTMP (R02101, EC 2.1.1.45). Catalysed by thymidylate synthase: GXN75_13300.
Step 5: dTMP <=> dTDP. ATP + dTMP <=> ADP + dTDP (R02094, EC 2.7.4.9). Catalysed by dTMP kinase: GXN75_00530.
Step 6: dTDP <=> dTTP. ATP + dTDP <=> ADP + dTTP (R02093, EC 2.7.4.6). Catalysed by nucleoside-diphosphate kinase: ndk.

[Ornithine biosynthesis, glutamate => ornithine (module M00028, complete in this genome)]
Step 1: L-Glutamate <=> N-Acetyl-L-glutamate. Acetyl-CoA + L-Glutamate <=> CoA + N-Acetyl-L-glutamate (R00259, EC 2.3.1.1). Catalysed by glutamate N-acetyltransferase / amino-acid N-acetyltransferase: argJ (GXN75_16485).
Step 2: N-Acetyl-L-glutamate <=> N-Acetyl-L-glutamate 5-phosphate. ATP + N-Acetyl-L-glutamate <=> ADP + N-Acetyl-L-glutamate 5-phosphate (R02649, EC 2.7.2.8). Catalysed by acetylglutamate kinase: argB (GXN75_16480).
Step 3: N-Acetyl-L-glutamate 5-phosphate <=> N-Acetyl-L-glutamate 5-semialdehyde. N-Acetyl-L-glutamate 5-semialdehyde + Orthophosphate + NADP+ <=> N-Acetyl-L-glutamate 5-phosphate + NADPH + H+ (R03443, EC 1.2.1.38). Catalysed by N-acetyl-gamma-glutamyl-phosphate reductase: argC (GXN75_16490).
Step 4: N-Acetyl-L-glutamate 5-semialdehyde <=> N-Acetylornithine. N-Acetylornithine + 2-Oxoglutarate <=> N-Acetyl-L-glutamate 5-semialdehyde + L-Glutamate (R02283, EC 2.6.1.11). Catalysed by acetylornithine/N-succinyldiaminopimelate aminotransferase: GXN75_03690, GXN75_16475.
Step 5: N-Acetylornithine <=> L-Ornithine. N-Acetylornithine + L-Glutamate <=> L-Ornithine + N-Acetyl-L-glutamate (R02282, EC 2.3.1.35). Catalysed by glutamate N-acetyltransferase / amino-acid N-acetyltransferase: argJ.

[Guanine ribonucleotide biosynthesis, IMP => GDP,GTP (module M00050, complete in this genome)]
Step 1: IMP <=> Xanthosine 5'-phosphate. IMP + NAD+ + H2O <=> Xanthosine 5'-phosphate + NADH + H+ (R01130, EC 1.1.1.205). Catalysed by IMP dehydrogenase: guaB (GXN75_00045).
Step 2: Xanthosine 5'-phosphate <=> GMP. ATP + Xanthosine 5'-phosphate + Ammonia <=> AMP + Diphosphate + GMP (R01230, EC 6.3.5.2). Catalysed by GMP synthase (glutamine-hydrolysing): guaA (GXN75_02360). Alternatively: ATP + Xanthosine 5'-phosphate + L-Glutamine + H2O <=> AMP + Diphosphate + GMP + L-Glutamate (R01231, EC 6.3.5.2). Catalysed by GMP synthase (glutamine-hydrolysing): guaA.
Step 3: GMP <=> GDP. ATP + GMP <=> ADP + GDP (R00332, EC 2.7.4.8). Catalysed by guanylate kinase: gmk (GXN75_10790).
Step 4: GDP <=> GTP. ATP + GDP <=> ADP + GTP (R00330, EC 2.7.4.6). Catalysed by nucleoside-diphosphate kinase: ndk.

[Pyrimidine ribonucleotide biosynthesis, UMP => UDP/UTP,CDP/CTP (module M00052, complete in this genome)]
Step 1: UMP <=> UDP. ATP + UMP <=> ADP + UDP (R00158, EC 2.7.4.22). Catalysed by uridylate kinase: GXN75_09675.
Step 2: UDP <=> UTP. ATP + UDP <=> ADP + UTP (R00156, EC 2.7.4.6). Catalysed by nucleoside-diphosphate kinase: ndk.
Step 3: UTP <=> CTP. ATP + UTP + Ammonia <=> ADP + Orthophosphate + CTP (R00571, EC 6.3.4.2). Catalysed by CTP synthase: GXN75_17015. Alternatively: ATP + UTP + L-Glutamine + H2O <=> ADP + Orthophosphate + CTP + L-Glutamate (R00573, EC 6.3.4.2). Catalysed by CTP synthase: GXN75_17015.
Step 4: CTP <=> CDP. ATP + CDP <=> ADP + CTP (R00570, EC 2.7.4.6). Catalysed by nucleoside-diphosphate kinase: ndk.

[Ectoine biosynthesis, aspartate => ectoine (module M00033, complete in this genome)]
Step 1: L-Aspartate <=> 4-Phospho-L-aspartate. Reaction R00480 (GXN75_06910, dapG), as in step 1 of module M00017.
Step 2: 4-Phospho-L-aspartate <=> L-Aspartate 4-semialdehyde. Reaction R02291 (GXN75_09545), as in step 2 of module M00017.
Step 3: L-Aspartate 4-semialdehyde <=> L-2,4-Diaminobutanoate. L-Glutamate + L-Aspartate 4-semialdehyde <=> 2-Oxoglutarate + L-2,4-Diaminobutanoate (R06977, EC 2.6.1.76). Catalysed by diaminobutyrate-2-oxoglutarate transaminase: ectB (GXN75_13275).
Step 4: L-2,4-Diaminobutanoate <=> N(gamma)-Acetyldiaminobutyrate. L-2,4-Diaminobutanoate + Acetyl-CoA <=> N(gamma)-Acetyldiaminobutyrate + CoA (R06978, EC 2.3.1.178). Catalysed by L-2,4-diaminobutyric acid acetyltransferase: ectA (GXN75_13270).
Step 5: N(gamma)-Acetyldiaminobutyrate <=> Ectoine. N(gamma)-Acetyldiaminobutyrate <=> H2O + Ectoine (R06979, EC 4.2.1.108). Catalysed by L-ectoine synthase: GXN75_13280.

[Pantothenate biosynthesis, valine/L-aspartate => pantothenate (module M00119, complete in this genome)]
Step 1: L-Valine <=> 3-Methyl-2-oxobutanoic acid. Reaction R01214 (ilvE), as in step 5 of module M00019.
Step 2: 3-Methyl-2-oxobutanoic acid <=> 2-Dehydropantoate. 5,10-Methylenetetrahydrofolate + 3-Methyl-2-oxobutanoic acid + H2O <=> Tetrahydrofolate + 2-Dehydropantoate (R01226, EC 2.1.2.11). Catalysed by 3-methyl-2-oxobutanoate hydroxymethyltransferase: panB (GXN75_08790).
Step 3: 2-Dehydropantoate <=> (R)-Pantoate. (R)-Pantoate + NADP+ <=> 2-Dehydropantoate + NADPH + H+ (R02472, EC 1.1.1.169). Catalysed by 2-dehydropantoate 2-reductase: GXN75_02740, GXN75_11205.
Step 4: New starting compound: L-Aspartate <=> beta-Alanine. L-Aspartate <=> beta-Alanine + CO2 (R00489, EC 4.1.1.11). Catalysed by aspartate 1-decarboxylase: GXN75_08800, GXN75_15630.
Step 5: (R)-Pantoate + beta-Alanine <=> Pantothenate. ATP + (R)-Pantoate + beta-Alanine <=> AMP + Diphosphate + Pantothenate (R02473, EC 6.3.2.1). Catalysed by pantoate--beta-alanine ligase: GXN75_08795.

[Pentose phosphate pathway, non-oxidative phase, fructose-6P => ribose-5P (module M00007, complete in this genome)]
Step 1: D-Fructose 6-phosphate + D-Glyceraldehyde 3-phosphate <=> D-Erythrose 4-phosphate + D-Xylulose 5-phosphate (R01067, EC 2.2.1.1). Catalysed by transketolase: GXN75_10225, GXN75_10230, tkt (GXN75_13600).
Step 2: D-Erythrose 4-phosphate + D-Fructose 6-phosphate <=> Sedoheptulose 7-phosphate + D-Glyceraldehyde 3-phosphate. Sedoheptulose 7-phosphate + D-Glyceraldehyde 3-phosphate <=> D-Erythrose 4-phosphate + D-Fructose 6-phosphate (R08575, EC 2.2.1.2). Catalysed by transaldolase: fsa (GXN75_16990).
Step 3: Sedoheptulose 7-phosphate + D-Glyceraldehyde 3-phosphate <=> D-Ribose 5-phosphate + D-Xylulose 5-phosphate (R01641, EC 2.2.1.1). Catalysed by transketolase: GXN75_10225, GXN75_10230, tkt.
Step 4: D-Xylulose 5-phosphate <=> D-Ribulose 5-phosphate. D-Ribulose 5-phosphate <=> D-Xylulose 5-phosphate (R01529, EC 5.1.3.1). Catalysed by ribulose-phosphate 3-epimerase: GXN75_10705.
Step 5: D-Ribulose 5-phosphate <=> D-Ribose 5-phosphate. D-Ribose 5-phosphate <=> D-Ribulose 5-phosphate (R01056, EC 5.3.1.6). Catalysed by ribose 5-phosphate isomerase B: rpiB (GXN75_16910).

[Coenzyme A biosynthesis, pantothenate => CoA (module M00120, complete in this genome)]
Step 1: Pantothenate <=> D-4'-Phosphopantothenate. ATP + Pantothenate <=> ADP + D-4'-Phosphopantothenate (R03018, EC 2.7.1.33). Catalysed by type I pantothenate kinase: GXN75_04425; type III pantothenate kinase: GXN75_00780.
Step 2: D-4'-Phosphopantothenate <=> (R)-4'-Phosphopantothenoyl-L-cysteine. CTP + D-4'-Phosphopantothenate + L-Cysteine <=> CMP + Diphosphate + (R)-4'-Phosphopantothenoyl-L-cysteine (R04231, EC 6.3.2.5). Catalysed by phosphopantothenoylcysteine decarboxylase / phosphopantothenate---cysteine ligase: coaBC (GXN75_10780).
Step 3: (R)-4'-Phosphopantothenoyl-L-cysteine <=> Pantetheine 4'-phosphate. (R)-4'-Phosphopantothenoyl-L-cysteine <=> Pantetheine 4'-phosphate + CO2 (R03269, EC 4.1.1.36). Catalysed by phosphopantothenoylcysteine decarboxylase / phosphopantothenate---cysteine ligase: coaBC.
Step 4: Pantetheine 4'-phosphate <=> Dephospho-CoA. ATP + Pantetheine 4'-phosphate <=> Diphosphate + Dephospho-CoA (R03035, EC 2.7.7.3). Catalysed by pantetheine-phosphate adenylyltransferase: coaD (GXN75_10620).
Step 5: Dephospho-CoA <=> CoA. ATP + Dephospho-CoA <=> ADP + CoA (R00130, EC 2.7.1.24). Catalysed by dephospho-CoA kinase: GXN75_06435.

[Galacturonate degradation, bacteria, galacturonate => pyruvate + glyceraldehyde-3P (module M00631, complete in this genome)]
Step 1: D-Galacturonate <=> D-Tagaturonate (R01983, EC 5.3.1.12). Catalysed by glucuronate isomerase: uxaC (GXN75_10140).
Step 2: D-Tagaturonate <=> D-Altronate. D-Altronate + NAD+ <=> D-Tagaturonate + NADH + H+ (R02555, EC 1.1.1.58). Catalysed by tagaturonate reductase: GXN75_10145.
Step 3: D-Altronate <=> 2-Dehydro-3-deoxy-D-gluconate. D-Altronate <=> 2-Dehydro-3-deoxy-D-gluconate + H2O (R01540, EC 4.2.1.7). Catalysed by altronate hydrolase: GXN75_10150.
Step 4: 2-Dehydro-3-deoxy-D-gluconate <=> 2-Dehydro-3-deoxy-6-phospho-D-gluconate. ATP + 2-Dehydro-3-deoxy-D-gluconate <=> ADP + 2-Dehydro-3-deoxy-6-phospho-D-gluconate (R01541, EC 2.7.1.45). Catalysed by 2-dehydro-3-deoxygluconokinase: GXN75_10130.
Step 5: 2-Dehydro-3-deoxy-6-phospho-D-gluconate <=> Pyruvate + D-Glyceraldehyde 3-phosphate. 2-Dehydro-3-deoxy-6-phospho-D-gluconate <=> D-Glyceraldehyde 3-phosphate + Pyruvate (R05605, EC 4.1.2.14). Catalysed by 2-dehydro-3-deoxyphosphogluconate aldolase / (4S)-4-hydroxy-2-oxoglutarate aldolase: eda (GXN75_05855), eda (GXN75_10135); 2-dehydro-3-deoxy-phosphogluconate aldolase: GXN75_13100.

[Molybdenum cofactor biosynthesis, GTP => molybdenum cofactor (module M00880, complete in this genome)]
Step 1: GTP <=> (8S)-3',8-Cyclo-7,8-dihydroguanosine 5'-triphosphate. GTP + S-Adenosyl-L-methionine + Reduced acceptor <=> (8S)-3',8-Cyclo-7,8-dihydroguanosine 5'-triphosphate + 5'-Deoxyadenosine + L-Methionine + Acceptor (R09394, EC 4.1.99.22). Catalysed by GTP 3',8-cyclase: moaA (GXN75_01950).
Step 2: (8S)-3',8-Cyclo-7,8-dihydroguanosine 5'-triphosphate <=> Precursor Z. (8S)-3',8-Cyclo-7,8-dihydroguanosine 5'-triphosphate + H2O <=> Precursor Z + Diphosphate (R11372, EC 4.6.1.17). Catalysed by cyclic pyranopterin monophosphate synthase: moaC (GXN75_01955).
Step 3: Precursor Z <=> Molybdopterin. Precursor Z + 2 Thiocarboxy-[sulfur-carrier protein] <=> Molybdopterin + 2 Sulfur-carrier protein (R09395, EC 2.8.1.12). Catalysed by MoaE-MoaD fusion protein: moaD (GXN75_01925).
Step 4: Molybdopterin <=> Adenylated molybdopterin. ATP + Molybdopterin <=> Diphosphate + Adenylated molybdopterin (R09726, EC 2.7.7.75). Catalysed by molybdopterin adenylyltransferase: GXN75_01960.
Step 5: Adenylated molybdopterin <=> Molybdoenzyme molybdenum cofactor. Adenylated molybdopterin + Molybdate <=> Molybdoenzyme molybdenum cofactor + AMP + H2O (R09735, EC 2.10.1.1). Catalysed by molybdopterin molybdotransferase: GXN75_01945.

[Adenine ribonucleotide biosynthesis, IMP => ADP,ATP (module M00049, complete in this genome)]
Step 1: IMP <=> N6-(1,2-Dicarboxyethyl)-AMP. GTP + IMP + L-Aspartate <=> GDP + Orthophosphate + N6-(1,2-Dicarboxyethyl)-AMP (R01135, EC 6.3.4.4). Catalysed by adenylosuccinate synthase: GXN75_17240.
Step 2: N6-(1,2-Dicarboxyethyl)-AMP <=> AMP. N6-(1,2-Dicarboxyethyl)-AMP <=> Fumarate + AMP (R01083, EC 4.3.2.2). Catalysed by adenylosuccinate lyase: purB.
Step 3: AMP <=> ADP. ATP + AMP <=> 2 ADP (R00127, EC 2.7.4.3). Catalysed by adenylate kinase: GXN75_01400.
Step 4: ADP <=> ATP. ATP + NDP <=> ADP + Nucleoside triphosphate (R00331, EC 2.7.4.6). Catalysed by nucleoside-diphosphate kinase: ndk.

[Polyamine biosynthesis, arginine => agmatine => putrescine => spermidine (module M00133, complete in this genome)]
Step 1: L-Arginine <=> Agmatine. L-Arginine <=> Agmatine + CO2 (R00566, EC 4.1.1.19). Catalysed by arginine decarboxylase: GXN75_11380.
Step 2: Agmatine <=> Putrescine. Agmatine + H2O <=> Putrescine + Urea (R01157, EC 3.5.3.11). Catalysed by agmatinase: speB (GXN75_17155).
Step 3: New starting compound: S-Adenosyl-L-methionine <=> S-Adenosylmethioninamine. S-Adenosyl-L-methionine + H+ <=> S-Adenosylmethioninamine + CO2 (R00178, EC 4.1.1.50). Catalysed by S-adenosylmethionine decarboxylase: GXN75_15645.
Step 4: S-Adenosylmethioninamine + Putrescine <=> Spermidine. S-Adenosylmethioninamine + Putrescine <=> 5'-Methylthioadenosine + Spermidine (R01920, EC 2.5.1.16). Catalysed by spermidine synthase: speE (GXN75_14640), speE (GXN75_17160).

[C1-unit interconversion, prokaryotes (module M00140, complete in this genome)]
Step 1: Tetrahydrofolate <=> 5,10-Methylenetetrahydrofolate. 5,10-Methylenetetrahydrofolate + Glycine + H2O <=> Tetrahydrofolate + L-Serine (R00945, EC 2.1.2.1). Catalysed by glycine hydroxymethyltransferase: GXN75_16900.
Step 2: 5,10-Methylenetetrahydrofolate <=> 5,10-Methenyltetrahydrofolate. 5,10-Methylenetetrahydrofolate + NADP+ <=> 5,10-Methenyltetrahydrofolate + NADPH (R01220, EC 1.5.1.5). Catalysed by methylenetetrahydrofolate dehydrogenase (NADP+) / methenyltetrahydrofolate cyclohydrolase: folD (GXN75_07995).
Step 3: 5,10-Methenyltetrahydrofolate <=> 10-Formyltetrahydrofolate. 5,10-Methenyltetrahydrofolate + H2O <=> 10-Formyltetrahydrofolate + H+ (R01655, EC 3.5.4.9). Catalysed by methylenetetrahydrofolate dehydrogenase (NADP+) / methenyltetrahydrofolate cyclohydrolase: folD.
Step 4: 10-Formyltetrahydrofolate <=> Tetrahydrofolate. Tetrahydrofolate + Formate + ATP <=> ADP + Orthophosphate + 10-Formyltetrahydrofolate (R00943, EC 6.3.4.3). Catalysed by formate--tetrahydrofolate ligase: GXN75_00775.

[Histidine degradation, histidine => N-formiminoglutamate => glutamate (module M00045, complete in this genome)]
Step 1: L-Histidine <=> Urocanate. L-Histidine <=> Urocanate + Ammonia (R01168, EC 4.3.1.3). Catalysed by histidine ammonia-lyase: hutH (GXN75_07840).
Step 2: Urocanate <=> 4-Imidazolone-5-propanoate. 4-Imidazolone-5-propanoate <=> Urocanate + H2O (R02914, EC 4.2.1.49). Catalysed by urocanate hydratase: hutU (GXN75_03170).
Step 3: 4-Imidazolone-5-propanoate <=> N-Formimino-L-glutamate. 4-Imidazolone-5-propanoate + H2O <=> N-Formimino-L-glutamate (R02288, EC 3.5.2.7). Catalysed by imidazolonepropionase: GXN75_03165.
Step 4: N-Formimino-L-glutamate <=> N-Formyl-L-glutamate. Reaction R02286. No gene is listed for this step.
Step 5: N-Formyl-L-glutamate <=> L-Glutamate. Reaction R00525. No gene is listed for this step.
  Alternative to steps 4-5: N-Formimino-L-glutamate <=> L-Glutamate. N-Formimino-L-glutamate + H2O <=> L-Glutamate + Formamide (R02285, EC 3.5.3.8). Catalysed by formiminoglutamase: GXN75_03160.

[Glycine cleavage system (module M00621, complete in this genome)]
Step 1: Glycine + Lipoylprotein <=> [Protein]-S8-aminomethyldihydrolipoyllysine + CO2 (R03425, EC 1.4.4.2). Catalysed by glycine cleavage system P protein (glycine dehydrogenase) subunit 1: GXN75_07710; glycine cleavage system P protein (glycine dehydrogenase) subunit 2: GXN75_07715.
Step 2: [Protein]-S8-aminomethyldihydrolipoyllysine + Tetrahydrofolate <=> Dihydrolipoylprotein + 5,10-Methylenetetrahydrofolate + Ammonia (R04125, EC 2.1.2.10). Catalysed by glycine cleavage system T protein (aminomethyltransferase): gcvT (GXN75_07705).
Step 3: Dihydrolipoylprotein <=> Lipoylprotein. Dihydrolipoylprotein + NAD+ <=> Lipoylprotein + NADH + H+ (R03815, EC 1.8.1.4). Catalysed by dihydrolipoyl dehydrogenase: lpdA.
Step 4: From the substrate of step 2: Glycine + Tetrahydrofolate <=> Ammonia + 5,10-Methylenetetrahydrofolate. Glycine + Tetrahydrofolate + NAD+ <=> 5,10-Methylenetetrahydrofolate + Ammonia + CO2 + NADH + H+ (R01221, EC 1.4.1.27). Catalysed by glycine cleavage system P protein (glycine dehydrogenase) subunit 1: GXN75_07710; glycine cleavage system P protein (glycine dehydrogenase) subunit 2: GXN75_07715; dihydrolipoyl dehydrogenase: lpdA; glycine cleavage system T protein (aminomethyltransferase): gcvT; glycine cleavage system H protein: gcvH (GXN75_02735).

[Galactose degradation, Leloir pathway, galactose => alpha-D-glucose-1P (module M00632, complete in this genome)]
Step 1: D-Galactose <=> alpha-D-Galactose (R10619, EC 5.1.3.3). Catalysed by aldose 1-epimerase: GXN75_15915.
